Arthrobacter_CORRECTED (javiersolerasanchez/TFG_MicrobialCommunity): Nicotinate and nicotinamide metabolism
Organism: an organism or community that the file does not name
23 reactions and 13 genes.
The model file names no subsystems; reactions are grouped by the subsystem or pathway that their identifiers have in BiGG, VMH, KEGG or MetaCyc, so a group may be only a fragment of its pathway.

reaction | equation | compartment | EC | gene rule | PMID
L-aspartate oxidase | O2 + L-Aspartate <-> H2O2 + H+ + Iminoaspartate | cytosol_0 | 1.4.3.16 | kb|g.684.peg.1736 | -
Reaction Added from: gene association: original name:L-aspartate:NAD+ oxidoreductase (deaminating) added from:Arthrobacter_aurescens_TC1_SEED_model | NAD + L-Aspartate <-> NADH + 2 H+ + Iminoaspartate | cytosol_0 | 1.4.1.21 | - | -
Reaction Added from: gene association: original name:L-aspartate:NADP+ oxidoreductase (deaminating) added from:Arthrobacter_aurescens_TC1_SEED_model | NADP + L-Aspartate <-> NADPH + 2 H+ + Iminoaspartate | cytosol_0 | 1.4.1.21 | - | -
quinolinate synthase | Glycerone-phosphate + Iminoaspartate <-> 2 H2O + Phosphate + H+ + Quinolinate | cytosol_0 | 2.5.1.72 | kb|g.684.peg.1176 | -
Nicotinate-nucleotide:pyrophosphate phosphoribosyltransferase | 2 H+ + PRPP + Quinolinate -> CO2 + PPi + Nicotinate ribonucleotide | cytosol_0 | 2.4.2.19 | kb|g.684.peg.1821 | -
ATP:nicotinamide-nucleotide adenylyltransferase | ATP + Nicotinate ribonucleotide <-> PPi + Deamido-NAD | cytosol_0 | 2.7.7.1, 2.7.7.18 | kb|g.684.peg.1425 | -
Deamino-NAD+:ammonia ligase (AMP-forming) | ATP + NH3 + Deamido-NAD <-> NAD + PPi + AMP | cytosol_0 | 6.3.1.5, 6.3.5.1 | kb|g.684.peg.4270 | -
Reaction Added from: gene association: original name:Deamino-NAD+ nucleotidohydrolase added from:Arthrobacter_aurescens_TC1_SEED_model | H2O + Deamido-NAD -> AMP + Nicotinate ribonucleotide | cytosol_0 | 3.6.1.22, 3.6.1.9 | - | -
Nicotinate D-ribonucleotide:pyrophosphate phosphoribosyltransferase | PPi + Nicotinate ribonucleotide <-> H+ + PRPP + Niacin | cytosol_0 | 2.4.2.11 | kb|g.684.peg.1963 | -
Reaction Added from: gene association: original name:nicotinic acid mononucleotide pyrophosphorylase added from:Arthrobacter_aurescens_TC1_SEED_model | H2O + ATP + PRPP + Niacin -> ADP + Phosphate + PPi + Nicotinate ribonucleotide | cytosol_0 | 2.4.2.11, 6.3.4.21 | - | -
Nicotinate D-ribonucleotide phosphohydrolase | H2O + Nicotinate ribonucleotide -> Phosphate + H+ + Nicotinate D-ribonucleoside | cytosol_0 | 3.1.3.5 | kb|g.684.peg.4261 or kb|g.684.peg.3916 | -
Nicotinate D-ribonucleoside:orthophosphate ribosyltransferase | Phosphate + Nicotinate D-ribonucleoside <-> Niacin + Ribose 1-phosphate | cytosol_0 | 2.4.2.1 | kb|g.684.peg.467 | -
Nicotinamide amidohydrolase | H2O + Nicotinamide <-> NH3 + Niacin | cytosol_0 | 3.5.1.19, 3.5.1.4 | kb|g.684.peg.1541 | -
N-Ribosylnicotinamide:orthophosphate ribosyltransferase | Phosphate + N-Ribosylnicotinamide <-> Nicotinamide + Ribose 1-phosphate | cytosol_0 | 2.4.2.1 | kb|g.684.peg.467 | -
rxn02401 | ADP + Nicotinate ribonucleotide <-> ATP + Nicotinate D-ribonucleoside | cytosol_0 | 2.7.1.173, 2.7.1.22 | - | -
ATP:NAD+ 2'-phosphotransferase | ATP + NAD <-> NADP + ADP | cytosol_0 | 2.7.1.23 | kb|g.684.peg.211 | -
Reaction Added from: gene association: original name:NAD+ phosphohydrolase added from:Arthrobacter_aurescens_TC1_SEED_model | H2O + NAD -> AMP + Nicotinamide ribonucleotide | cytosol_0 | 3.6.1.22, 3.6.1.9 | - | -
Reaction Added from: gene association: original name:ATP:nicotinamide-nucleotide adenylyltransferase added from:Arthrobacter_aurescens_TC1_SEED_model | ATP + Nicotinamide ribonucleotide <-> NAD + PPi | cytosol_0 | 2.7.7.1, 2.7.7.18 | - | -
Nicotinamide ribonucleotide phosphohydrolase | H2O + Nicotinamide ribonucleotide -> Phosphate + H+ + N-Ribosylnicotinamide | cytosol_0 | 3.1.3.5 | kb|g.684.peg.4261 or kb|g.684.peg.3916 | -
Reaction Added from: gene association: original name:N-Ribosylnicotinamide ribohydrolase added from:Arthrobacter_aurescens_TC1_SEED_model | H2O + N-Ribosylnicotinamide -> H+ + D-Ribose + Nicotinamide | cytosol_0 | 3.2.2.1 | - | -
Reaction Added from: gene association: original name:NADP phosphatase added from:Arthrobacter_aurescens_TC1_SEED_model | H2O + NADP -> NAD + Phosphate + H+ | cytosol_0 | 3.1.3.-, 3.1.3.2 | - | -
NADPH:NAD+ oxidoreductase (B-specific) | NAD + NADPH <-> NADH + NADP | cytosol_0 | 1.6.1.1, 1.6.1.2, 1.6.1.3 | kb|g.684.peg.3619 or kb|g.684.peg.3317 | -
Reaction Added from: gene association: original name:Pyrazinamidase added from:Arthrobacter_aurescens_TC1_SEED_model | NH3 [cytosol_0] + Maleate [cytosol] <-> H2O [cytosol_0] + Maleamate [cytosol] | several | 3.5.1.107 | - | -

Genes: kb|g.684.peg.1736, kb|g.684.peg.4270, kb|g.684.peg.467, kb|g.684.peg.1821, kb|g.684.peg.211, kb|g.684.peg.1425, kb|g.684.peg.1541, kb|g.684.peg.1963, kb|g.684.peg.4261, kb|g.684.peg.3916, kb|g.684.peg.3619, kb|g.684.peg.3317, kb|g.684.peg.1176